One subsystem of Model Exported from COBRA Toolbox (segrelab/Prochlorococcus_Model), a genome-scale metabolic model of Prochlorococcus marinus subsp. pastoris str. CCMP1986: 7 reactions and 6 genes.

reaction | equation | compartment | EC | gene rule | PMID
aspartoacylase | H2O + N-Acetyl-L-aspartate <=> Acetate + L-Aspartate | cytoplasm | - | COBRAProtein87 | -
L-Aspartic acid:oxygen oxidoreductase | H2O + Oxygen + L-Aspartate => Ammonia + Hydrogen peroxide + Oxaloacetate | cytoplasm | - | COBRAProtein31 | -
L-Aspartate:2-oxoglutarate aminotransferase | L-Glutamate + Oxaloacetate => 2-Oxoglutarate + L-Aspartate | cytoplasm | - | COBRAProtein260 | -
L-Asparagine amidohydrolase | ATP + Ammonia + L-Aspartate => Diphosphate + AMP + L-Asparagine | cytoplasm | - | COBRAProtein301 | -
L-aspartate 1-carboxy-lyase (beta-alanine-forming) | L-Aspartate => CO2 + beta-Alanine | cytoplasm | - | - | -
L-Alanine:glyoxylate aminotransferase | L-Alanine + Glyoxylate <=> Pyruvate + Glycine | cytoplasm | - | COBRAProtein335 | -
L-glutamine:D-fructose-6-phosphate isomerase | L-Glutamine + D-Fructose 6-phosphate => L-Glutamate + D-Glucosamine 6-phosphate | cytoplasm | - | COBRAProtein521 | -

Genes: COBRAProtein87, COBRAProtein260, COBRAProtein31, COBRAProtein335, COBRAProtein301, COBRAProtein521

Subsystem: Alanine, aspartate and glutamate metabolism